One subsystem of BY (cumbof/muODE), a genome-scale metabolic model of an organism or community that the file does not name: 7 reactions and 1 gene.

reaction | equation | compartment | EC | gene rule | PMID
fumarate reductase | Fumarate + Menaquinol 8 → Succinate + Menaquinone 8 | cytosol | 1.3.5.1 | CM170637_1_1173 | -
fumarate reductase complex (i.e. FRD, involved in anaerobic respiration, repressed in aerobic respiration) | Succinate + Ubiquinone-8 → Fumarate + Ubiquinol-8 | cytosol | 1.3.5.1 | CM170637_1_1173 | -
fumarate reductase | Fumarate + 2-Demethylmenaquinol 8 → Succinate + 2-Demethylmenaquinone 8 | cytosol | 1.3.5.1 | CM170637_1_1173 | -
Succinic dehydrogenase | Succinate + Ubiquinone-6 → Fumarate + Ubiquinol-6 | cytosol | 1.3.5.1 | CM170637_1_1173 | -
fumarate reductase | Fumarate + Menaquinol6 → Succinate + Menaquinone6 | cytosol | 1.3.5.1 | CM170637_1_1173 | -
succinate dehydrogenase (menaquinol 7:0 proton) | Fumarate [cytosol] + mql7 [extracellular space] ⇌ Succinate [cytosol] + Menaquinone 7 [extracellular space] | several | 1.3.5.1 | CM170637_1_1173 | -
succinate dehydrogenase (methylmenaquinol 7: 0proton) | Fumarate [cytosol] + methymenaquinol 7 [extracellular space] → Succinate [cytosol] + methylmenaquinone 7 [extracellular space] | several | 1.3.5.1 | CM170637_1_1173 | -

Subsystem: succinate to cytochrome bd oxidase electron transfer